Akkermansia muciniphila ATCC BAA 835 (maitevs/proyecto_redes): Galactose metabolism
Organism: Akkermansia muciniphila
3 reactions and 4 genes.
The model file names no subsystems; reactions are grouped by the subsystem or pathway that their identifiers have in BiGG, VMH, KEGG or MetaCyc, so a group may be only a fragment of its pathway.

1. Raffinose galactohydrolase (RAFGH), EC 3.2.1, 3.2.1.22
   H2O + Raffinose → D-Galactose + Sucrose  (cytosol)
   Genes: 349741.23.peg.1011 or 349741.23.peg.1401

2. Galactokinase (GALK)
   ATP-energy + D-Galactose → ADP + D-galactopyranose 1-phosphate + H+  (cytosol)
   Genes: 349741.23.peg.1146

3. UTP-Glucose-1-Phosphate Uridylyltransferase (GALU)
   D-Glucose 1-phosphate + H+ + UTP ⇌ Diphosphate + UDPglucose  (cytosol)
   Genes: 349741.23.peg.2062

Genes: 349741.23.peg.1011, 349741.23.peg.1401, 349741.23.peg.2062, 349741.23.peg.1146